One subsystem of SRR9275238.asm1 (Gibbons-Lab/2021_microbiome_course_data), a genome-scale metabolic model of an organism or community that the file does not name: 81 reactions and 44 genes.
The model file names no subsystems; reactions are grouped by the subsystem or pathway that their identifiers have in BiGG, VMH, KEGG or MetaCyc, so a group may be only a fragment of its pathway.

reaction | equation | compartment | EC | gene rule | PMID
Adenylate kinase | AMP + ATP <-> 2 ADP | cytosol | 2.7.4.3 | k141_44_74 | -
Adentylate kinase (GTP) | AMP + GTP <-> ADP + GDP | cytosol | 2.7.4.10, 2.7.4.4 | k141_44_74 | -
Adenylate cyclase | ATP -> CAMP + Diphosphate | cytosol | 4.6.1.1 | k141_4_13 | -
3',5'-cyclic-nucleotide phosphodiesterase | CAMP + H2O -> AMP + H+ | cytosol | 3.1.4.17, 3.1.4.53 | - | -
Adenosine kinase | Adenosine + ATP -> ADP + AMP + H+ | cytosol | 2.7.1.20, 2.7.1.74 | k141_44_74 | -
ADPribose diphosphatase | ADPribose + H2O -> AMP + 2 H+ + Alpha-D-Ribose 5-phosphate | cytosol | 3.6.1.13 | k141_37_52 or k141_37_56 | -
Adenine phosphoribosyltransferase | Adenine + 5-Phospho-alpha-D-ribose 1-diphosphate -> AMP + Diphosphate | cytosol | 2.4.2.7, 2.4.2.8 | k141_27_8 or k141_5_9 | -
Ap4A synthetase | 2 ATP + H+ -> P1,P4-Bis(5'-adenosyl) tetraphosphate + Diphosphate | cytosol | 2.7.7 | k141_44_21 | -
Ap4A hydrolase | P1,P4-Bis(5'-adenosyl) tetraphosphate + H2O -> 2 ADP + 2 H+ | cytosol | 3.6.1.41 | - | -
ATP amine hydrolysis (spontaneous) | ATP + H2O + H+ -> ITP + Ammonium | cytosol | 3.5.4.17, 3.5.4.18 | none (spontaneous) | -
Adentylate kinase (ITP) | AMP + ITP <-> ADP + IDP | cytosol | - | k141_44_74 | -
Nucleoside triphosphate pyrophosphorylase (itp) | H2O + ITP -> H+ + IMP + Diphosphate | cytosol | 3.6.1.-, 3.6.1.8, 3.6.1.9 | k141_0_206 or k141_10_1 | -
Cytosine deaminase | Cytosine + H2O + H+ -> Ammonium + Uracil | cytosol | 3.5.4.1 | k141_13_18 or k141_46_40 | -
Dihydrouracil dehydrogenase (NAD) | 5,6-dihydrouracil + NAD+ <-> H+ + NADH + Uracil | cytosol | 1.3.1.1 | k141_29_7 | -
Pyrimidine-nucleoside phosphorylase (uracil) | Phosphate + Uridine <-> Alpha-D-Ribose 1-phosphate + Uracil | cytosol | 2.4.2.2, 2.4.2.3 | - | -
Uracil phosphoribosyltransferase | 5-Phospho-alpha-D-ribose 1-diphosphate + Uracil -> Diphosphate + UMP | cytosol | 2.4.2.9 | k141_6_18 | -
UMP kinase | ATP + UMP <-> ADP + UDP | cytosol | 2.7.4.14, 2.7.4.22, 2.7.4.4 | k141_26_3 or k141_32_16 or (k141_26_3 and k141_32_16) | -
Cytidylate kinase (CMP) | ATP + CMP <-> ADP + CDP | cytosol | 2.7.4.14, 2.7.4.25 | k141_26_3 | -
Nucleoside-diphosphate kinase (ATP:CDP) | ATP + CDP <-> ADP + CTP | cytosol | 2.7.4.6 | k141_44_74 | -
Nucleoside-triphosphatase (CTP) | CTP + H2O -> CDP + H+ + Phosphate | cytosol | 3.6.1.15, 3.6.1.5 | k141_0_205 | -
Pyruvate kinase(4) | CDP + H+ + Phosphoenolpyruvate -> CTP + Pyruvate | cytosol | 2.7.1.40 | k141_37_51 | -
Nucleoside triphosphate pyrophosphorylase (ctp) | CTP + H2O -> CMP + H+ + Diphosphate | cytosol | 3.6.1.65, 3.6.1.8, 3.6.1.9 | k141_14_78 or k141_55_3 | -
Ribonucleoside triphosphate reductase  CTP | CTP + Reduced thioredoxin -> DCTP + H2O + Oxidized thioredoxin | cytosol | 1.17.4.2 | k141_43_38 or k141_45_37 or (k141_43_37 and k141_43_38) | -
DCTP deaminase | DCTP + H2O + H+ -> DUTP + Ammonium | cytosol | 3.5.4.13 | k141_13_22 | -
DUTP diphosphatase | DUTP + H2O -> DUMP + H+ + Diphosphate | cytosol | 3.6.1.-, 3.6.1.23, 3.6.1.9 | k141_0_206 or k141_10_1 or k141_40_14 | -
Thymidylate synthase | DUMP + 5,10-Methylenetetrahydrofolate -> 7,8-Dihydrofolate + DTMP | cytosol | 2.1.1.45 | k141_44_9 | -
DTMP kinase | ATP + DTMP <-> ADP + DTDP | cytosol | 2.7.4.12, 2.7.4.13, 2.7.4.9 | k141_50_12 | -
Nucleoside-diphosphate kinase (ATP:dTDP) | ATP + DTDP <-> ADP + DTTP | cytosol | 2.7.4.6 | k141_44_74 | -
Uridylate kinase (dUMP) | ATP + DUMP <-> ADP + DUDP | cytosol | 2.7.4.13, 2.7.4.4, 2.7.4.9 | k141_26_3 or k141_32_16 or k141_50_12 | -
Nucleoside-diphosphate kinase (ATP:dUDP) | ATP + DUDP <-> ADP + DUTP | cytosol | 2.7.4.6 | k141_44_74 | -
Nucleoside-diphosphate kinase (ATP:dCDP) | ATP + DCDP <-> ADP + DCTP | cytosol | 2.7.4.6 | k141_44_74 | -
Nucleoside triphosphate pyrophosphorylase (dctp) | DCTP + H2O -> DCMP + H+ + Diphosphate | cytosol | 3.6.1.12, 3.6.1.65, 3.6.1.9 | k141_14_78 or k141_55_3 | -
Cytidylate kinase (dCMP) | ATP + DCMP <-> ADP + DCDP | cytosol | 2.7.4.13, 2.7.4.14, 2.7.4.25 | k141_26_3 | -
Ribonucleoside-triphosphate reductase (CTP) (flavodoxin) | CTP + Flavodoxin (reduced) - obsolete -> DCTP + Flavodoxin (oxidized) - obsolete + H2O | cytosol | - | k141_43_38 or (k141_43_37 and k141_43_38) | -
Ribonucleoside-diphosphate reductase (CDP) | CDP + Reduced thioredoxin -> DCDP + H2O + Oxidized thioredoxin | cytosol | 1.17.4.1 | k141_13_35 or k141_45_37 or (k141_13_33 and k141_13_35) or (k141_13_33 and k141_13_35 and k141_13_36) | -
Ribonucleoside-diphosphate reductase (CDP) (glutaredoxin) | CDP + Glutaredoxin (reduced) -> DCDP + Glutaredoxin (oxidized) + H2O | cytosol | - | k141_13_33 and k141_13_35 | -
Deoxyadenylate kinase | ATP + DAMP <-> ADP + DADP | cytosol | 2.7.4.11, 2.7.4.13, 2.7.4.3 | k141_44_74 | -
Nucleoside-diphosphate kinase (ATP:dADP) | ATP + DADP <-> ADP + DATP | cytosol | 2.7.4.6 | k141_44_74 | -
DATP amine hydrolysis (spontaneous) | DATP + H2O + H+ -> DITP(4-) + Ammonium | cytosol | - | none (spontaneous) | -
Nucleoside triphosphate pyrophosphorylase (ditp) | DITP(4-) + H2O -> DIMP C10H12N4O7P + H+ + Diphosphate | cytosol | 3.6.1.-, 3.6.1.66 | k141_0_206 or k141_10_1 | -
5'-nucleotidase (dIMP) | DIMP C10H12N4O7P + H2O -> Deoxyinosine + Phosphate | cytosol | - | - | -
Purine-nucleoside phosphorylase (Deoxyinosine) | Deoxyinosine + Phosphate <-> 2-Deoxy-D-ribose 1-phosphate + Hypoxanthine | cytosol | 2.4.2.1, 2.4.2.4 | - | -
Thymidine phosphorylase | Phosphate + Thymidine <-> 2-Deoxy-D-ribose 1-phosphate + Thymine | cytosol | 2.4.2.2, 2.4.2.4 | - | -
Hypoxanthine phosphoribosyltransferase (Hypoxanthine) | Hypoxanthine + 5-Phospho-alpha-D-ribose 1-diphosphate -> IMP + Diphosphate | cytosol | 2.4.2.8 | k141_5_9 | -
Diguanylate cyclase | 2 GTP -> Cyclic diguanosine monophosphate + 2 Diphosphate | cytosol | - | k141_0_163 or k141_0_164 or k141_46_58 or k141_46_64 | -
GTP diphosphohydrolase | GTP + 2 H2O -> GMP + 2 H+ + 2 Phosphate | cytosol | 3.6.1.5 | k141_40_15 | -
Guanylate kinase (GMP:ATP) | ATP + GMP <-> ADP + GDP | cytosol | 2.7.4.8 | k141_7_29 | -
GTP amine hydrolysis (spontaneous) | GTP + H2O + H+ -> Ammonium + XTP | cytosol | - | none (spontaneous) | -
Nucleoside triphosphate pyrophosphorylase (xtp) | H2O + XTP -> H+ + Diphosphate + Xanthosine 5'-phosphate | cytosol | 3.6.1.-, 3.6.1.66 | k141_0_206 or k141_10_1 | -
Guanine deaminase | Guanine + H2O + H+ -> Ammonium + Xanthine | cytosol | 3.5.4.3 | k141_13_18 | -
Xanthine phosphoribosyltransferase | 5-Phospho-alpha-D-ribose 1-diphosphate + Xanthine -> Diphosphate + Xanthosine 5'-phosphate | cytosol | 2.4.2.22, 2.4.2.8 | k141_53_42 or k141_5_9 | -
Guanine phosphoribosyltransferase | Guanine + 5-Phospho-alpha-D-ribose 1-diphosphate -> GMP + Diphosphate | cytosol | 2.4.2.22, 2.4.2.7, 2.4.2.8 | k141_27_8 or k141_5_9 | -
Inosine hydrolase | H2O + Inosine -> Hypoxanthine + D-Ribose | cytosol | 3.2.2.1, 3.2.2.2, 3.2.2.8 | k141_0_172 or k141_43_17 | -
Linear diguanylate phosphodiesterase | 5-Phosphoguanylyl(3->5)guanosine + H2O -> 2 GMP + H+ | cytosol | - | - | -
Nucleoside-diphosphate kinase (ATP:GDP) | ATP + GDP <-> ADP + GTP | cytosol | 2.7.4.6 | k141_44_74 | -
Nucleoside-diphosphate kinase (ATP:UDP) | ATP + UDP <-> ADP + UTP | cytosol | 2.7.4.6 | k141_44_74 | -
Nucleoside triphosphate pyrophosphorylase (utp) | H2O + UTP -> H+ + Diphosphate + UMP | cytosol | 3.6.1.8, 3.6.1.9 | k141_0_206 or k141_10_1 | -
Ribonucleoside triphosphate reductase  UTP | Reduced thioredoxin + UTP -> DUTP + H2O + Oxidized thioredoxin | cytosol | 1.17.4.2 | k141_43_38 or k141_45_37 or (k141_43_37 and k141_43_38) | -
Ribonucleoside-triphosphate reductase (UTP) (flavodoxin) | Flavodoxin (reduced) - obsolete + UTP -> DUTP + Flavodoxin (oxidized) - obsolete + H2O | cytosol | - | k141_43_38 or (k141_43_37 and k141_43_38) | -
Nicotinate-nucleotide adenylyltransferase | ATP + H+ + Nicotinate D-ribonucleotide <-> Deamino-NAD+ + Diphosphate | cytosol | 2.7.7.1, 2.7.7.18 | k141_37_11 | -
Nucleoside-triphosphatase (GTP) | GTP + H2O -> GDP + H+ + Phosphate | cytosol | 3.6.1.15, 3.6.1.5, 3.6.5.1, 3.6.5.2, 3.6.5.3, 3.6.5.4, 3.6.5.5, 3.6.5.6 | k141_36_23 or k141_44_60 or k141_8_13 or (k141_8_12 and k141_8_13) | -
Nucleoside triphosphate pyrophosphorylase (gtp) | GTP + H2O -> GMP + H+ + Diphosphate | cytosol | 3.6.1.-, 3.6.1.8, 3.6.1.9 | k141_0_206 or k141_10_1 or k141_13_35 or k141_55_3 | -
Nucleoside triphosphate tripolyhydrolase | GTP + H2O -> Guanosine + Inorganic triphosphate | cytosol | - | k141_28_3 | -
Pyruvate kinase(2) | H+ + Phosphoenolpyruvate + UDP -> Pyruvate + UTP | cytosol | 2.7.1.40 | k141_37_51 | -
Pyruvate kinase(3) | GDP + H+ + Phosphoenolpyruvate -> GTP + Pyruvate | cytosol | 2.7.1.40 | k141_37_51 | -
Ribonucleoside-diphosphate reductase (ADP) | ADP + Reduced thioredoxin -> DADP + H2O + Oxidized thioredoxin | cytosol | 1.17.4.1 | k141_13_35 or k141_45_37 or (k141_13_33 and k141_13_35) or (k141_13_33 and k141_13_35 and k141_13_36) | -
Ribonucleoside-diphosphate reductase (ADP) (glutaredoxin) | ADP + Glutaredoxin (reduced) -> DADP + Glutaredoxin (oxidized) + H2O | cytosol | - | k141_13_33 and k141_13_35 | -
Ribonucleoside-diphosphate reductase (GDP) | GDP + Reduced thioredoxin -> DGDP + H2O + Oxidized thioredoxin | cytosol | 1.17.4.1 | k141_13_35 or k141_45_37 or (k141_13_33 and k141_13_35) or (k141_13_33 and k141_13_35 and k141_13_36) | -
Deoxyguanylate kinase (dGMP:ATP) | ATP + DGMP <-> ADP + DGDP | cytosol | 2.7.4.12, 2.7.4.13, 2.7.4.8 | k141_7_29 | -
Nucleoside-diphosphate kinase (ATP:dGDP) | ATP + DGDP <-> ADP + DGTP | cytosol | 2.7.4.6 | k141_44_74 | -
Nucleoside triphosphate pyrophosphorylase (dgtp) | DGTP + H2O -> DGMP + H+ + Diphosphate | cytosol | 3.6.1.-, 3.6.1.19, 3.6.1.9 | k141_0_206 or k141_10_1 or k141_55_3 | -
Nucleoside triphosphate tripolyhydrolase | DGTP + H2O -> Deoxyguanosine + Inorganic triphosphate | cytosol | 3.1.5.1 | k141_28_3 | -
Ribonucleoside-diphosphate reductase (GDP) (glutaredoxin) | GDP + Glutaredoxin (reduced) -> DGDP + Glutaredoxin (oxidized) + H2O | cytosol | - | k141_13_33 and k141_13_35 | -
Ribonucleoside-diphosphate reductase (UDP) | Reduced thioredoxin + UDP -> DUDP + H2O + Oxidized thioredoxin | cytosol | 1.17.4.1 | k141_13_35 or k141_45_37 or (k141_13_33 and k141_13_35) or (k141_13_33 and k141_13_35 and k141_13_36) | -
Ribonucleoside-diphosphate reductase (UDP) (glutaredoxin) | Glutaredoxin (reduced) + UDP -> DUDP + Glutaredoxin (oxidized) + H2O | cytosol | - | k141_13_33 and k141_13_35 | -
Ribonucleoside triphosphate reductase  ATP | ATP + Reduced thioredoxin -> DATP + H2O + Oxidized thioredoxin | cytosol | 1.17.4.2 | k141_43_38 or k141_45_37 or (k141_43_37 and k141_43_38) | -
Ribonucleoside-triphosphate reductase (ATP) (flavodoxin) | ATP + Flavodoxin (reduced) - obsolete -> DATP + Flavodoxin (oxidized) - obsolete + H2O | cytosol | - | k141_43_38 or (k141_43_37 and k141_43_38) | -
Ribonucleoside triphosphate reductase  GTP | GTP + Reduced thioredoxin -> DGTP + H2O + Oxidized thioredoxin | cytosol | 1.17.4.2 | k141_43_38 or k141_45_37 or (k141_43_37 and k141_43_38) | -
Ribonucleoside-triphosphate reductase (GTP) (flavodoxin) | Flavodoxin (reduced) - obsolete + GTP -> DGTP + Flavodoxin (oxidized) - obsolete + H2O | cytosol | - | k141_43_38 or (k141_43_37 and k141_43_38) | -
Thymidine kinase (ATP:thymidine) | ATP + Thymidine -> ADP + DTMP + H+ | cytosol | 2.7.1.145, 2.7.1.21 | k141_50_12 | -
Xanthosine hydrolase | H2O + Xanthosine -> D-Ribose + Xanthine | cytosol | 3.2.2.1 | k141_43_17 | -

Genes: k141_44_74, k141_4_13, k141_37_52, k141_37_56, k141_27_8, k141_5_9, k141_44_21, k141_13_18, k141_46_40, k141_26_3, k141_13_22, k141_7_29, k141_0_163, k141_0_164, k141_46_58, k141_46_64, k141_50_12, k141_29_7, k141_0_206, k141_10_1, k141_40_14, k141_40_15, k141_0_172, k141_43_17, k141_37_11, k141_36_23, k141_44_60, k141_8_13, k141_8_12, k141_0_205, k141_55_3, k141_13_35, k141_14_78, k141_28_3, k141_37_51, k141_45_37, k141_13_33, k141_13_36, k141_43_38, k141_43_37, k141_44_9, k141_32_16, k141_6_18, k141_53_42

Subsystem: Nucleotide Salvage Pathway